One subsystem of KBase model GCF_000284335.1, a genome-scale metabolic model of Caldisericum exile AZM16c01: 3 reactions and 5 genes.
The model file names no subsystems; reactions are grouped by the subsystem or pathway that their identifiers have in BiGG, VMH, KEGG or MetaCyc, so a group may be only a fragment of its pathway.

reaction | equation | compartment | EC | gene rule | PMID
ATP:D-tagatose-6-phosphate 1-phosphotransferase | ATP + D-Tagatose 6-phosphate <=> ADP + H+ + D-Tagatose 1,6-biphosphate | cytosol | 2.7.1.11, 2.7.1.144, 2.7.1.56 | CSE_RS03835 and CSE_RS07280 and CSE_RS03830 | -
UDPglucose 4-epimerase | UDP-glucose <=> UDP-galactose | cytosol | 5.1.3.2 | CSE_RS07475 | -
UTP:alpha-D-galactose-1-phosphate uridylyltransferase | UTP + D-Galactose 1-phosphate <=> PPi + UDP-galactose | cytosol | 2.7.7.10 | CSE_RS04390 | -

Subsystem: Galactose metabolism